Murein Recycling in an organism or community that the file does not name
Subsystem of 397_or_mb1_mdr_rdr_dp_mb2_lib_bz_fix (JorgeAEP/JorgeEspejel_MasterThesis), a genome-scale metabolic model of an organism or community that the file does not name. It holds 35 reactions and 36 genes.
The model file names no subsystems; reactions are grouped by the subsystem or pathway that their identifiers have in BiGG, VMH, KEGG or MetaCyc, so a group may be only a fragment of its pathway.

reaction | equation | compartment | EC | gene rule | PMID
L-alanyl-gamma-L-glutamate peptidase | L-alanine-L-glutamate + H2O => L-Alanine + L-Glutamate | cytosol | 3.4.13.18 | NHOLFE_04270 or NHOLFE_05918 | -
Murein D,D-endopeptidase (murein3px4p) (periplasm) | H2O + Two disacharide linked murein units, tripeptide crosslinked tetrapeptide (A2pm->D-ala) (middle of chain) => Two linked disacharide tetrapeptide and tripeptide murein units (uncrosslinked, middle of chain) | periplasm | - | NHOLFE_01373 or NHOLFE_02437 or NHOLFE_02438 or NHOLFE_03017 or NHOLFE_03740 or NHOLFE_05092 or NHOLFE_05980 | -
Murein lytic transglycosylase (murein4p3p) (periplasm) | Two linked disacharide tetrapeptide and tripeptide murein units (uncrosslinked, middle of chain) => N-Acetyl-D-glucosamine(anhydrous)N-Acetylmuramyl-tripeptide + N-Acetyl-D-glucosamine(anhydrous)N-Acetylmuramyl-tetrapeptide | periplasm | - | NHOLFE_01206 or NHOLFE_01523 or NHOLFE_01530 or NHOLFE_03291 or NHOLFE_04290 or NHOLFE_05012 or NHOLFE_05186 or NHOLFE_05909 | -
N-Acetyl-D-glucosamine(anhydrous)N-Acetylmuramyl-tripeptide amidase (periplasm) | N-Acetyl-D-glucosamine(anhydrous)N-Acetylmuramyl-tripeptide + H2O => L-alanine-D-glutamate-meso-2,6-diaminoheptanedioate + N-Acetyl-D-glucosamine(anhydrous)N-Acetylmuramic acid | periplasm | - | NHOLFE_00182 or NHOLFE_04601 | -
Tripeptide (LalaDgluMdap) transport via ABC system (periplasm) | L-alanine-D-glutamate-meso-2,6-diaminoheptanedioate [periplasm] + ATP [cytosol] + H2O [cytosol] => L-alanine-D-glutamate-meso-2,6-diaminoheptanedioate [cytosol] + ADP [cytosol] + H+ [cytosol] + Phosphate [cytosol] | several | - | NHOLFE_03274 or NHOLFE_03776 or NHOLFE_04292 or NHOLFE_04293 or NHOLFE_04294 | -
UDP-N-acetylmuramate:L-alanyl-gamma-D-glutamyl-meso-diaminopimelate ligase | L-alanine-D-glutamate-meso-2,6-diaminoheptanedioate + ATP + UDP-N-acetylmuramate => ADP + H+ + Phosphate + UDP-N-acetylmuramoyl-L-alanyl-D-gamma-glutamyl-meso-2,6-diaminopimelate | cytosol | - | NHOLFE_01506 | -
GlcNAc-anhMurNAc transport in via proton symport (periplasm) | N-Acetyl-D-glucosamine(anhydrous)N-Acetylmuramic acid [periplasm] + H+ [periplasm] => N-Acetyl-D-glucosamine(anhydrous)N-Acetylmuramic acid [cytosol] + H+ [cytosol] | several | - | NHOLFE_05708 | -
N-Acetyl-D-glucosamine(anhydrous)N-Acetylmuramyl beta -1,4-N-acetylglucosaminidase | N-Acetyl-D-glucosamine(anhydrous)N-Acetylmuramic acid + H2O => N-Acetyl-D-glucosamine + 1,6-anhydrous-N-Acetylmuramate | cytosol | - | NHOLFE_04999 | -
N-acetylglucosamine kinase | N-Acetyl-D-glucosamine + ATP => N-Acetyl-D-glucosamine 6-phosphate + ADP + H+ | cytosol | 2.7.1.59 | - | -
1,6-anhydrous-N-Acetylmuramate kinase | 1,6-anhydrous-N-Acetylmuramate + ATP + H2O => N-acetylmuramate 6-phosphate + ADP + H+ | cytosol | - | NHOLFE_01372 | -
GlcNAc-anhMurNAc tripeptide transport in via proton symport (periplasm) | N-Acetyl-D-glucosamine(anhydrous)N-Acetylmuramyl-tripeptide [periplasm] + H+ [periplasm] => N-Acetyl-D-glucosamine(anhydrous)N-Acetylmuramyl-tripeptide [cytosol] + H+ [cytosol] | several | - | NHOLFE_05708 | -
N-Acetyl-D-glucosamine(anhydrous)N-Acetylmuramyl-tripeptide amidase | N-Acetyl-D-glucosamine(anhydrous)N-Acetylmuramyl-tripeptide + H2O => L-alanine-D-glutamate-meso-2,6-diaminoheptanedioate + N-Acetyl-D-glucosamine(anhydrous)N-Acetylmuramic acid | cytosol | - | NHOLFE_06124 | -
N-Acetyl-D-glucosamine(anhydrous)N-Acetylmuramyl-tripeptide beta -1,4-N-acetylglucosaminidase | N-Acetyl-D-glucosamine(anhydrous)N-Acetylmuramyl-tripeptide + H2O => N-Acetyl-D-glucosamine + 1,6-anhydrous-N-Acetylmuramyl-tripeptide | cytosol | - | NHOLFE_04999 | -
Anhydrous-N-Acetylmuramyl-tripeptide amidase | 1,6-anhydrous-N-Acetylmuramyl-tripeptide + H2O => L-alanine-D-glutamate-meso-2,6-diaminoheptanedioate + 1,6-anhydrous-N-Acetylmuramate | cytosol | - | NHOLFE_06124 | -
N-Acetyl-D-glucosamine(anhydrous)N-Acetylmuramyl-tetrapeptide amidase (periplasm) | N-Acetyl-D-glucosamine(anhydrous)N-Acetylmuramyl-tetrapeptide + H2O => L-alanine-D-glutamate-meso-2,6-diaminoheptanedioate-D-alanine + N-Acetyl-D-glucosamine(anhydrous)N-Acetylmuramic acid | periplasm | - | NHOLFE_00182 or NHOLFE_04601 | -
Tetrapeptide L,D-carboxypeptidase (periplasm) | L-alanine-D-glutamate-meso-2,6-diaminoheptanedioate-D-alanine + H2O => L-alanine-D-glutamate-meso-2,6-diaminoheptanedioate + D-Alanine | periplasm | - | NHOLFE_02437 | -
Tetrapeptide (LalaDgluMdapDala) transport via ABC system (periplasm) | L-alanine-D-glutamate-meso-2,6-diaminoheptanedioate-D-alanine [periplasm] + ATP [cytosol] + H2O [cytosol] => L-alanine-D-glutamate-meso-2,6-diaminoheptanedioate-D-alanine [cytosol] + ADP [cytosol] + H+ [cytosol] + Phosphate [cytosol] | several | - | NHOLFE_03274 or NHOLFE_03776 or NHOLFE_04292 or NHOLFE_04293 or NHOLFE_04294 | -
Tetrapeptide L,D-carboxypeptidase | L-alanine-D-glutamate-meso-2,6-diaminoheptanedioate-D-alanine + H2O => L-alanine-D-glutamate-meso-2,6-diaminoheptanedioate + D-Alanine | cytosol | - | NHOLFE_01529 | -
UDP-N-acetylmuramate:L-alanyl-gamma-D-glutamyl-meso-diaminopimelate-D-alanine ligase | L-alanine-D-glutamate-meso-2,6-diaminoheptanedioate-D-alanine + ATP + UDP-N-acetylmuramate => ADP + H+ + Phosphate + UDP-N-acetylmuramoyl-L-alanyl-D-gamma-glutamyl-meso-2,6-diaminopimelate-D-alanine | cytosol | - | NHOLFE_01506 | -
UDP-N-acetylmuramoyl-L-alanyl-D-gamma-glutamyl-meso-2,6-diaminopimelate-D-alanine L,D-carboxypeptidase | H2O + UDP-N-acetylmuramoyl-L-alanyl-D-gamma-glutamyl-meso-2,6-diaminopimelate-D-alanine => D-Alanine + UDP-N-acetylmuramoyl-L-alanyl-D-gamma-glutamyl-meso-2,6-diaminopimelate | cytosol | - | NHOLFE_01529 | -
N-Acetyl-D-glucosamine(anhydrous)N-Acetylmuramyl-tetrapeptide L,D-carboxypeptidase (periplasmic) | N-Acetyl-D-glucosamine(anhydrous)N-Acetylmuramyl-tetrapeptide + H2O => D-Alanine + N-Acetyl-D-glucosamine(anhydrous)N-Acetylmuramyl-tripeptide | periplasm | - | NHOLFE_02437 | -
GlcNAc-anhMurNAc tetrapeptide transport in via proton symport (periplasm) | N-Acetyl-D-glucosamine(anhydrous)N-Acetylmuramyl-tetrapeptide [periplasm] + H+ [periplasm] => N-Acetyl-D-glucosamine(anhydrous)N-Acetylmuramyl-tetrapeptide [cytosol] + H+ [cytosol] | several | - | NHOLFE_05708 | -
N-Acetyl-D-glucosamine(anhydrous)N-Acetylmuramyl-tetrapeptide amidase | N-Acetyl-D-glucosamine(anhydrous)N-Acetylmuramyl-tetrapeptide + H2O => L-alanine-D-glutamate-meso-2,6-diaminoheptanedioate-D-alanine + N-Acetyl-D-glucosamine(anhydrous)N-Acetylmuramic acid | cytosol | - | NHOLFE_06124 | -
N-Acetyl-D-glucosamine(anhydrous)N-Acetylmuramyl-tetrapeptide L,D-carboxypeptidase | N-Acetyl-D-glucosamine(anhydrous)N-Acetylmuramyl-tetrapeptide + H2O => D-Alanine + N-Acetyl-D-glucosamine(anhydrous)N-Acetylmuramyl-tripeptide | cytosol | - | NHOLFE_01529 | -
N-Acetyl-D-glucosamine(anhydrous)N-Acetylmuramyl-tetrapeptide beta -1,4-N-acetylglucosaminidase | N-Acetyl-D-glucosamine(anhydrous)N-Acetylmuramyl-tetrapeptide + H2O => N-Acetyl-D-glucosamine + 1,6-anhydrous-N-Acetylmuramyl-tetrapeptide | cytosol | - | NHOLFE_04999 | -
Anhydrous-N-Acetylmuramyl-tetrapeptide amidase | 1,6-anhydrous-N-Acetylmuramyl-tetrapeptide + H2O => L-alanine-D-glutamate-meso-2,6-diaminoheptanedioate-D-alanine + 1,6-anhydrous-N-Acetylmuramate | cytosol | - | NHOLFE_06124 | -
Anhydrous-N-Acetylmuramyl-tetrapeptide L,D-carboxypeptidase | 1,6-anhydrous-N-Acetylmuramyl-tetrapeptide + H2O => D-Alanine + 1,6-anhydrous-N-Acetylmuramyl-tripeptide | cytosol | - | NHOLFE_01529 | -
Murein D,D-endopeptidase (murein5px4p) (periplasm) | H2O + Two disacharide linked murein units, pentapeptide crosslinked tetrapeptide (A2pm->D-ala) (middle of chain) => Two linked disacharide pentapeptide and tetrapeptide murein units (uncrosslinked, middle of chain) | periplasm | - | NHOLFE_01373 or NHOLFE_02437 or NHOLFE_02438 or NHOLFE_03017 or NHOLFE_03740 or NHOLFE_05092 or NHOLFE_05980 | -
Murein D,D-endopeptidase (murein4px4px4p) (periplasm) | H2O + Three disacharide linked murein units (tetrapeptide crosslinked tetrapeptide (A2pm->D-ala) & tetrapeptide corsslinked tetrapeptide (A2pm->D-ala)) (middle of chain) => Three disacharide linked murein units (tetrapeptide crosslinked tetrapeptide (A2pm->D-ala), one uncrosslinked tetrapaptide) (middle of chain) | periplasm | - | NHOLFE_01373 or NHOLFE_02437 or NHOLFE_02438 or NHOLFE_03017 or NHOLFE_03740 or NHOLFE_05092 or NHOLFE_05980 | -
Murein lytic transglycosylase (murein4px4p4p) (periplasm) | Three disacharide linked murein units (tetrapeptide crosslinked tetrapeptide (A2pm->D-ala), one uncrosslinked tetrapaptide) (middle of chain) => N-Acetyl-D-glucosamine(anhydrous)N-Acetylmuramyl-tetrapeptide + Two disacharide linked murein units, tetrapeptide corsslinked tetrapeptide (A2pm->D-ala) (middle of chain) | periplasm | - | NHOLFE_01206 or NHOLFE_01523 or NHOLFE_01530 or NHOLFE_03291 or NHOLFE_04290 or NHOLFE_05012 or NHOLFE_05186 or NHOLFE_05909 | -
Murein D,D-endopeptidase (murein4px4p) (periplasm) | H2O + Two disacharide linked murein units, tetrapeptide corsslinked tetrapeptide (A2pm->D-ala) (middle of chain) => Two linked disacharide tetrapeptide murein units (uncrosslinked, middle of chain) | periplasm | - | NHOLFE_01373 or NHOLFE_02437 or NHOLFE_02438 or NHOLFE_03017 or NHOLFE_03740 or NHOLFE_05092 or NHOLFE_05980 | -
Murein lytic transglycosylase (murein4p4p) (periplasm) | Two linked disacharide tetrapeptide murein units (uncrosslinked, middle of chain) => 2 N-Acetyl-D-glucosamine(anhydrous)N-Acetylmuramyl-tetrapeptide | periplasm | - | NHOLFE_01206 or NHOLFE_01523 or NHOLFE_01530 or NHOLFE_03291 or NHOLFE_04290 or NHOLFE_05012 or NHOLFE_05186 or NHOLFE_05909 | -
Murein L,D-endopeptidase (murein3px3p) (periplasm) | H2O + Two disacharide linked murein units, tripeptide crosslinked tripeptide (A2pm->A2pm) (middle of chain) => Two linked disacharide tripeptide murein units (uncrosslinked, middle of chain) | periplasm | - | NHOLFE_00376 or NHOLFE_01137 or NHOLFE_01138 or NHOLFE_01847 or NHOLFE_02004 or NHOLFE_05196 | -
Murein lytic transglycosylase (murein3p3p) (periplasm) | Two linked disacharide tripeptide murein units (uncrosslinked, middle of chain) => 2 N-Acetyl-D-glucosamine(anhydrous)N-Acetylmuramyl-tripeptide | periplasm | - | NHOLFE_01206 or NHOLFE_01523 or NHOLFE_01530 or NHOLFE_03291 or NHOLFE_04290 or NHOLFE_05012 or NHOLFE_05186 or NHOLFE_05909 | -
Murein L,D-endopeptidase (murein5px3p) (periplasm) | H2O + Two disacharide linked murein units, pentapeptide corsslinked tripeptide (A2pm->A2pm) (middle of chain) => Two linked disacharide pentapeptide and tripeptide murein units (uncrosslinked, middle of chain) | periplasm | - | NHOLFE_00376 or NHOLFE_01137 or NHOLFE_01138 or NHOLFE_01847 or NHOLFE_02004 or NHOLFE_05196 | -